Path2Models BMID000000140869: Nicotinate and nicotinamide metabolism
Organism: Mycobacterium marinum (strain ATCC BAA-535 / M)
28 reactions and 37 genes.
The model assigns no subsystems; reactions are grouped by the KEGG pathway of their KEGG reaction, so a group may be only a fragment of its pathway. Arrows are two-way because the pipeline did not curate directions.

1. Maleate cis-trans-isomerase, EC 5.2.1.1
   fumarate(2-) <=> maleate(2-)  (intracellular)
   Genes: MMAR_3401 or MetaCyc_GJOB_3423_MONOMER

2. maleamate amidohydrolase, EC 3.5.1.107
   H2O + maleamate <=> maleate(2-) + NH4(+)  (intracellular)

3. Nicotinamide amidohydrolase, EC 3.5.1.19
   H2O + nicotinamide <=> NH4(+) + nicotinate  (intracellular)
   Genes: MMAR_3016 or MetaCyc_GJOB_937_MONOMER or MetaCyc_GJOB_987_MONOMER or MetaCyc_GJOB_1831_MONOMER or MetaCyc_GJOB_2589_MONOMER or MetaCyc_GJOB_2783_MONOMER or MetaCyc_GJOB_3033_MONOMER or MetaCyc_GJOB_3586_MONOMER or MetaCyc_GJOB_3697_MONOMER or MetaCyc_GJOB_4208_MONOMER or MetaCyc_GJOB_4996_MONOMER

4. Nicotinate D-ribonucleoside:orthophosphate ribosyltransferase, EC 2.4.2.1
   H(+) + nicotinate + alpha-D-ribose 1-phosphate(2-) <=> beta-D-ribosylnicotinate + phosphate  (intracellular)
   Genes: MMAR_1219

5. Nicotinate D-ribonucleotide:diphosphate phosphoribosyltransferase, EC 2.4.2.11
   H(+) + nicotinate + 5-phosphoribosyl diphosphate <=> diphosphate(3-) + nicotinate beta-D-ribonucleotide  (intracellular)
   Genes: MMAR_4068 or MetaCyc_GJOB_4095_MONOMER

6. Deamino-NAD+ nucleotidohydrolase, EC 3.6.1.22, 3.6.1.9
   H2O + deamido-NAD(2-) <=> 2 H(+) + AMP + nicotinate beta-D-ribonucleotide  (intracellular)
   Genes: MMAR_1361

7. Nicotinate-nucleotide:pyrophosphate phosphoribosyltransferase (carboxylating), EC 2.4.2.19
   2 H(+) + 5-phosphoribosyl diphosphate + quinolinate(2-) <=> diphosphate(3-) + CO(2) + nicotinate beta-D-ribonucleotide  (intracellular)
   Genes: MMAR_2393 or MetaCyc_GJOB_2409_MONOMER

8. ATP:nicotinamide-nucleotide adenylyltransferase, EC 2.7.7.1, 2.7.7.18
   H(+) + nicotinate beta-D-ribonucleotide + ATP <=> diphosphate(3-) + deamido-NAD(2-)  (intracellular)
   Genes: MMAR_3749 or MetaCyc_GJOB_3773_MONOMER

9. Deamido-NAD+:L-glutamine amido-ligase (AMP-forming), EC 6.3.1.5, 6.3.5.1
   H2O + ATP + deamido-NAD(2-) + L-glutamine zwitterion <=> H(+) + diphosphate(3-) + AMP + NAD(+) + L-glutamate  (intracellular)
   Genes: MMAR_3759 or MetaCyc_GJOB_3783_MONOMER

10. NAD+ phosphohydrolase, EC 3.6.1.22, 3.6.1.9, 6.5.1.2
   H2O + NAD(+) <=> 2 H(+) + AMP + beta-nicotinamide D-ribonucleotide  (intracellular)
   Genes: MMAR_1361 or MetaCyc_GJOB_1368_MONOMER

11. ATP:nicotinamide-nucleotide adenylyltransferase, EC 2.7.7.1, 2.7.7.18
   H(+) + ATP + beta-nicotinamide D-ribonucleotide <=> diphosphate(3-) + NAD(+)  (intracellular)
   Genes: MMAR_3749

12. ATP:NAD+ 2'-phosphotransferase, EC 2.7.1.23
   H(+) + NADP(+) + ADP <=> ATP + NAD(+)  (intracellular)
   Genes: MMAR_2500 or MMAR_0377 or MMAR_0378 or MMAR_0379 or MMAR_2000 or MetaCyc_GJOB_2518_MONOMER

13. NADPH:NAD+ oxidoreductase, EC 1.6.1.1, 1.6.1.2
   NADPH + NAD(+) <=> NADH(2-) + NADP(+)  (intracellular)
   Genes: MMAR_2000 or MMAR_0377 or MMAR_0378 or MMAR_0379 or MMAR_2500 or MetaCyc_GJOB_376_MONOMER or MetaCyc_GJOB_2011_MONOMER

14. L-aspartate:NAD+ oxidoreductase (deaminating), EC 1.4.1.21
   H(+) + H(+) + NADH(2-) + Iminoaspartate <=> L-aspartate(1-) + NAD(+)  (intracellular)
   Genes: MMAR_2392

15. L-aspartate:oxygen oxidoreductase, EC 1.4.3.16
   H(+) + hydrogen peroxide + Iminoaspartate <=> dioxygen + L-aspartate(1-)  (intracellular)
   Genes: MMAR_2392 or MetaCyc_GJOB_2408_MONOMER

16. L-aspartate:NADP+ oxidoreductase (deaminating), EC 1.4.1.21
   H(+) + H(+) + Iminoaspartate + NADPH <=> L-aspartate(1-) + NADP(+)  (intracellular)
   Genes: MMAR_2392

17. NADP+ 2'-phosphohydrolase, EC 3.1.3.-
   H2O + NADP(+) <=> NAD(+) + phosphate  (intracellular)

18. deamido-NAD+:ammonia ligase (AMP-forming), EC 6.3.1.5, 6.3.5.1
   H(+) + diphosphate(3-) + AMP + NAD(+) <=> NH4(+) + ATP + deamido-NAD(2-)  (intracellular)
   Genes: MMAR_3759 or MetaCyc_GJOB_3783_MONOMER

19. Nicotinamide-D-ribonucleotide amidohydrolase, EC 3.5.1.42
   H2O + beta-nicotinamide D-ribonucleotide <=> NH4(+) + nicotinate beta-D-ribonucleotide  (intracellular)

20. NAD nucleosidase, mitochondrial, EC 3.2.2.5, 3.2.2.6, 3.5.1.-
   H2O + NAD(+) <=> H(+) + nicotinamide + ADP-D-ribose  (intracellular)

21. N-ribosylnicotinamide ribohydrolase, EC 3.2.2.1, 3.2.2.3
   H(+) + nicotinamide + beta-D-ribose <=> beta-nicotinamide D-riboside + H2O  (intracellular)
   Genes: MMAR_1152

22. N-Ribosylnicotinamide:orthophosphate ribosyltransferase, EC 2.4.2.1
   H(+) + nicotinamide + alpha-D-ribose 1-phosphate(2-) <=> beta-nicotinamide D-riboside + phosphate  (intracellular)
   Genes: MMAR_1219

23. Nicotinamide ribonucleotide phosphohydrolase, EC 3.1.3.5
   H2O + beta-nicotinamide D-ribonucleotide <=> beta-nicotinamide D-riboside + phosphate  (intracellular)

24. Nicotinamide D-ribonucleotide phosphoribohydrolase, EC 3.2.2.14
   H2O + beta-nicotinamide D-ribonucleotide <=> H(+) + nicotinamide + D-ribose 5-phosphate  (intracellular)

25. 6-hydroxy-3-succinoylpyridine hydrolase, EC 1.14.13.163, 3.7.1.-
   2 H(+) + 2 NADH(2-) + dioxygen + 4-(6-hydroxypyridin-3-yl)-4-oxobutanoate <=> 4-oxobutanoate + H2O + 2 NAD(+) + pyridine-2,5-diol  (intracellular)

26. 2,5-dihydroxypyridine:oxygen 5,6-oxidoreductase, EC 1.13.11.9
   H(+) + N-formylmaleamate <=> dioxygen + pyridine-2,5-diol  (intracellular)

27. glycerone phosphate:iminosuccinate alkyltransferase (cyclizing), EC 2.5.1.72
   Iminoaspartate + glycerone phosphate <=> 2 H2O + quinolinate(2-) + phosphate  (intracellular)
   Genes: MMAR_2391 or MetaCyc_GJOB_2407_MONOMER

28. N-formylmaleamic acid amidohydrolase, EC 3.5.1.106
   H2O + N-formylmaleamate <=> H(+) + formate + maleamate  (intracellular)